# Pyrimidine metabolism - Saccharolobus solfataricus SARC-B
KEGG pathway ssol00240
Organism: Saccharolobus solfataricus SARC-B (Prokaryotes > Archaea > Thermoproteota > Saccharolobus)
Derived from the reference map by orthology, which does not show that the pathway is active here.
Class: Metabolism > Nucleotide metabolism

## De novo pyrimidine biosynthesis, glutamine (+ PRPP) => UMP (module M00051, complete in this genome)
1) L-Glutamine => Carbamoyl phosphate. 2 ATP + L-Glutamine + HCO3- + H2O <=> 2 ADP + Orthophosphate + L-Glutamate + Carbamoyl phosphate (R00575, EC 6.3.5.5). Catalysed by carbamoyl-phosphate synthase large subunit: carB (SULB_1732); carbamoyl-phosphate synthase small subunit: SULB_1731.
2) Carbamoyl phosphate => N-Carbamoyl-L-aspartate. Carbamoyl phosphate + L-Aspartate <=> Orthophosphate + N-Carbamoyl-L-aspartate (R01397, EC 2.1.3.2). Catalysed by aspartate carbamoyltransferase catalytic subunit: pyrB (SULB_1707); aspartate carbamoyltransferase regulatory subunit: SULB_1706.
3) N-Carbamoyl-L-aspartate <=> (S)-Dihydroorotate. (S)-Dihydroorotate + H2O <=> N-Carbamoyl-L-aspartate (R01993, EC 3.5.2.3). Catalysed by dihydroorotase: SULB_1704.
4) (S)-Dihydroorotate <=> Orotate. (S)-Dihydroorotate + Fumarate <=> Orotate + Succinate (R01867, EC 1.3.98.1). Catalysed by dihydroorotate dehydrogenase (fumarate): SULB_1703.
5) Orotate + 5-Phospho-alpha-D-ribose 1-diphosphate <=> Orotidine 5'-phosphate. Orotidine 5'-phosphate + Diphosphate <=> Orotate + 5-Phospho-alpha-D-ribose 1-diphosphate (R01870, EC 2.4.2.10). Catalysed by orotate phosphoribosyltransferase: SULB_1708.
6) Orotidine 5'-phosphate => UMP. Orotidine 5'-phosphate <=> UMP + CO2 (R00965, EC 4.1.1.23). Catalysed by orotidine-5'-phosphate decarboxylase: SULB_1709.

## Pyrimidine ribonucleotide biosynthesis, UMP => UDP/UTP,CDP/CTP (module M00052, complete in this genome)
1) UMP <=> UDP. ATP + UMP <=> ADP + UDP (R00158, EC 2.7.4.22). Catalysed by uridylate kinase: SULB_1988.
2) UDP <=> UTP. ATP + UDP <=> ADP + UTP (R00156, EC 2.7.4.6). Catalysed by nucleoside-diphosphate kinase: SULB_1248.
3) UTP => CTP. ATP + UTP + Ammonia <=> ADP + Orthophosphate + CTP (R00571, EC 6.3.4.2). Catalysed by CTP synthase: SULB_1220. Alternatively: ATP + UTP + L-Glutamine + H2O <=> ADP + Orthophosphate + CTP + L-Glutamate (R00573, EC 6.3.4.2). Catalysed by CTP synthase: SULB_1220.
4) CTP <=> CDP. ATP + CDP <=> ADP + CTP (R00570, EC 2.7.4.6). Catalysed by nucleoside-diphosphate kinase: SULB_1248.

## Deoxyribonucleotide biosynthesis, ADP/GDP/CDP/UDP => dATP/dGTP/dCTP/dUTP (module M00053, complete in this genome)
1) ADP => dADP. dADP + Thioredoxin disulfide + H2O <=> Thioredoxin + ADP (R02017, EC 1.17.4.1). Catalysed by ribonucleoside-diphosphate reductase alpha chain: SULB_1942; ribonucleoside-diphosphate reductase beta chain: SULB_0303.
2) dADP => dATP. ATP + dADP <=> ADP + dATP (R01137, EC 2.7.4.6). Catalysed by nucleoside-diphosphate kinase: SULB_1248.
3) New starting compound: GDP => dGDP. dGDP + Thioredoxin disulfide + H2O <=> GDP + Thioredoxin (R02019, EC 1.17.4.1). Catalysed by ribonucleoside-diphosphate reductase alpha chain: SULB_1942; ribonucleoside-diphosphate reductase beta chain: SULB_0303.
4) dGDP => dGTP. ATP + dGDP <=> ADP + dGTP (R01857, EC 2.7.4.6). Catalysed by nucleoside-diphosphate kinase: SULB_1248.
5) New starting compound: CDP => dCDP. dCDP + Thioredoxin disulfide + H2O <=> Thioredoxin + CDP (R02024, EC 1.17.4.1). Catalysed by ribonucleoside-diphosphate reductase alpha chain: SULB_1942; ribonucleoside-diphosphate reductase beta chain: SULB_0303.
6) dCDP <=> dCTP. ATP + dCDP <=> ADP + dCTP (R02326, EC 2.7.4.6). Catalysed by nucleoside-diphosphate kinase: SULB_1248.
7) New starting compound: UDP => dUDP. dUDP + Thioredoxin disulfide + H2O <=> Thioredoxin + UDP (R02018, EC 1.17.4.1). Catalysed by ribonucleoside-diphosphate reductase alpha chain: SULB_1942; ribonucleoside-diphosphate reductase beta chain: SULB_0303.
8) dUDP <=> dUTP. ATP + dUDP <=> ADP + dUTP (R02331, EC 2.7.4.6). Catalysed by nucleoside-diphosphate kinase: SULB_1248.

## Pyrimidine deoxyribonucleotide biosynthesis, UDP => dTTP (module M00938, partly present)
1) UDP => dUDP. Reaction R02018 (SULB_1942, SULB_0303), as in step 7 of module M00053.
2) dUDP <=> dUTP. Reaction R02331 (SULB_1248), as in step 8 of module M00053.
3) dUTP => dUMP. Reaction R02100. No gene is listed for this step.
4) dUMP => dTMP. 5,10-Methylenetetrahydrofolate + dUMP + NADPH + H+ <=> Tetrahydrofolate + dTMP + NADP+ (R06613, EC 2.1.1.148). Catalysed by thymidylate synthase (FAD): thyX (SULB_1341).
5) dTMP => dTDP. ATP + dTMP <=> ADP + dTDP (R02094, EC 2.7.4.9). Catalysed by dTMP kinase: tmk (SULB_1872), SULB_2192, tmk (SULB_2193).
6) dTDP <=> dTTP. ATP + dTDP <=> ADP + dTTP (R02093, EC 2.7.4.6). Catalysed by nucleoside-diphosphate kinase: SULB_1248.

## Further reactions
3-Ureidopropionate => beta-Alanine. 3-Ureidopropionate + H2O <=> beta-Alanine + CO2 + Ammonia (R00905, EC 3.5.1.6). Catalysed by beta-ureidopropionase / N-carbamoyl-L-amino-acid hydrolase: SULB_0522.
(R)-3-Ureidoisobutyrate => (R)-3-Amino-2-methylpropanoate. (R)-3-Ureidoisobutyrate + H2O <=> (R)-3-Amino-2-methylpropanoate + CO2 + Ammonia (R04666, EC 3.5.1.6). Catalysed by beta-ureidopropionase / N-carbamoyl-L-amino-acid hydrolase: SULB_0522.
Uracil => UMP. UMP + Diphosphate <=> Uracil + 5-Phospho-alpha-D-ribose 1-diphosphate (R00966, EC 2.4.2.9). Catalysed by uracil phosphoribosyltransferase: SULB_1251.
dUMP => dUDP. ATP + dUMP <=> ADP + dUDP (R02098, EC 2.7.4.9). Catalysed by dTMP kinase: tmk, SULB_2192.
Cytosine => Uracil. Cytosine + H2O <=> Uracil + Ammonia (R00974, EC 3.5.4.1). Catalysed by cytosine/creatinine deaminase: SULB_0576.
CMP <=> CDP. ATP + CMP <=> ADP + CDP (R00512, EC 2.7.4.25). Catalysed by CMP/dCMP kinase: SULB_1778.
dCMP <=> dCDP. ATP + dCMP <=> ADP + dCDP (R01665, EC 2.7.4.25). Catalysed by CMP/dCMP kinase: SULB_1778.
2'-Deoxy-5-hydroxymethylcytidine-5'-diphosphate => 2'-Deoxy-5-hydroxymethylcytidine-5'-triphosphate. 2'-Deoxy-5-hydroxymethylcytidine-5'-diphosphate + ATP <=> 2'-Deoxy-5-hydroxymethylcytidine-5'-triphosphate + ADP (R00139, EC 2.7.4.6). Catalysed by nucleoside-diphosphate kinase: SULB_1248.
dCTP => dUTP. dCTP + H2O <=> dUTP + Ammonia (R02325, EC 3.5.4.13). Catalysed by dCTP deaminase: SULB_0742, SULB_1208.
5-Methylcytosine => Thymine. 5-Methylcytosine + H2O <=> Thymine + Ammonia (R01411, EC 3.5.4.1). Catalysed by cytosine/creatinine deaminase: SULB_0576.

## Compounds on the reference map, across all species
UDP; DNA; RNA; CMP; CTP; L-Glutamine; UTP; Urea; beta-Alanine; UMP; Uracil; CDP; 5-Phospho-alpha-D-ribose 1-diphosphate; Carbamoyl phosphate; Thymine; Thymidine; 3-Oxopropanoate; dCMP; Orotate; Uridine; (S)-Dihydroorotate; dTDP; dTMP; dUMP; Cytosine; Malonate; 5,6-Dihydrouracil; N-Carbamoyl-L-aspartate; dCTP; dTTP; dUTP; Cytidine; Deoxyuridine; 2-Deoxy-D-ribose 1-phosphate; dCDP; Barbiturate; Deoxycytidine; 3',5'-Cyclic CMP; 3-Hydroxypropanoate; Orotidine 5'-phosphate; Pseudouridine 5'-phosphate; (R)-3-Amino-2-methylpropanoate; dUDP; 3'-UMP; Carbamate; Pseudouridine; Methylmalonate; 2',3'-Cyclic CMP; 2',3'-Cyclic UMP; 5-Methylcytosine; 3-Ureidopropionate; 5-Hydroxymethyldeoxycytidylate; 5-Methylbarbiturate; 3'-CMP; P1,P4-Bis(5'-uridyl) tetraphosphate; 2'-Deoxy-5-hydroxymethylcytidine-5'-diphosphate; 2'-Deoxy-5-hydroxymethylcytidine-5'-triphosphate; 3-Oxo-3-ureidopropanoate; (Z)-3-Ureidoacrylate peracid; (Z)-3-Peroxyaminoacrylate; Aminoacrylate; Ureidoacrylate; 3-Oxo-3-ureidoisobutyrate; (R)-5,6-Dihydrothymine; (R)-3-Ureidoisobutyrate; 3',5'-Cyclic UMP

## Modules complete in this genome
De novo pyrimidine biosynthesis, glutamine (+ PRPP) => UMP (M00051)
Pyrimidine ribonucleotide biosynthesis, UMP => UDP/UTP,CDP/CTP (M00052)
Deoxyribonucleotide biosynthesis, ADP/GDP/CDP/UDP => dATP/dGTP/dCTP/dUTP (M00053)

## Related pathways
Pentose phosphate pathway; Arginine biosynthesis; Alanine, aspartate and glutamate metabolism; Valine, leucine and isoleucine degradation; beta-Alanine metabolism
